output_pathwaytools_CFT073 (PaulineGHG/aucomana): L-ascorbate degradation III
Organism: an organism or community that the file does not name
3 reactions.

1. L-Ascorbate:hydrogen-peroxide oxidoreductase
   2 L-ascorbate + hydrogen peroxide → L-ascorbate + dehydroascorbate + 2 H2O  (cytosol)

2. RXN-12869
   2 dehydroascorbate + dioxygen → 2 cyclic-2,3-O-oxalyl-L-threonate  (cytosol)

3. RXN-12872
   cyclic-2,3-O-oxalyl-L-threonate → cyclic- 3,4-O-oxalyl-L-threonate  (cytosol)